SRR9219851.asm1 (Gibbons-Lab/2021_microbiome_course_data): genome-scale metabolic model of an organism or community that the file does not name
File SRR9219851.asm1.xml.gz in the GitHub repository Gibbons-Lab/2021_microbiome_course_data.
Description: This model was built with CarveMe version 1.5.1

The model has 3913 reactions, 2156 metabolites and 1595 genes. Metabolites by compartment: cytosol 1242, periplasm 467, extracellular space 447.
The model file names no subsystems; reactions are grouped by the subsystem or pathway that their identifiers have in BiGG, VMH, KEGG or MetaCyc, so a group may be only a fragment of its pathway.

Subsystems (reactions, genes):
- Exchange and demand reactions: 442, 0
- Transport, Inner Membrane: 407, 333
- Transport, Outer Membrane Porin: 282, 12
- Transport: 222, 260
- Alternate Carbon Metabolism: 208, 244
- Glycerophospholipid metabolism: 161, 29
- Cofactor and Prosthetic Group Biosynthesis: 159, 182
- Nucleotide Salvage Pathway: 150, 117
- Fatty Acid Metabolism: 141, 16
- Inorganic Ion Transport and Metabolism: 106, 119
- Transport, Outer Membrane: 86, 27
- PHAs Metabolism: 73, 3
- Transport, extracellular: 63, 76
- Oxidative Phosphorylation: 60, 120
- Arginine and proline metabolism: 58, 54
- Membrane Lipid Metabolism: 57, 23
- Reactions with no subsystem: 54, 49
- Cell Envelope Biosynthesis: 53, 40
- Nucleotide Metabolism: 47, 18
- Amino Acid Metabolism: 44, 20
- Murein Recycling: 38, 48
- Methionine Metabolism: 33, 30
- Glycolysis / Gluconeogenesis: 32, 63
- Purine and Pyrimidine Biosynthesis: 31, 35
- Nitrogen metabolism: 26, 31
- Tyrosine, Tryptophan, and Phenylalanine Metabolism: 24, 37
- Valine, leucine, and isoleucine metabolism: 23, 32
- Transport, ABC system: 23, 28
- Cofactor and Prosthetic Group Metabolism: 22, 28
- Alternate Carbon and Nitrogen source, Amines and Polyamines Metabolism: 21, 14
- Cysteine Metabolism: 20, 40
- Pyruvate metabolism: 20, 46
- Citric Acid Cycle: 19, 41
- Amino acids and related molecules: 18, 18
- Transport, solvent extrusion: 18, 10
- Threonine and Lysine Metabolism: 18, 32
- Glycine and Serine Metabolism: 17, 30
- Folate Metabolism: 17, 21
- Murein Biosynthesis: 16, 20
- Carbohydrates and related molecules: 16, 13
- Pentose phosphate pathway: 15, 28
- Alternate Carbon and Nitrogen source, Dipeptide Metabolism: 14, 2
- Starch and sucrose metabolism: 14, 14
- Butanoate metabolism: 14, 20
- ATP-driven transport: 13, 18
- Histidine metabolism: 13, 14
- Valine, leucine and isoleucine degradation: 12, 17
- Energy Production and Conversion: 11, 9
- Purine metabolism: 11, 10
- Lysine metabolism: 11, 11
- Xenobiotic tolerance: 11, 4
- Aromatic Compounds Degradation, Toluene Pathway: 10, 1
- Carbohydrate Metabolism: 10, 8
- Alanine and Aspartate Metabolism: 10, 20
- Alternate Carbon and Nitrogen source, D Amino acids Metabolism: 9, 2
- 4 hydroxyphenylacetate catabolism: 9, 6
- Glutamate metabolism: 9, 20
- Fructose and mannose metabolism: 8, 15
- Methylglyoxal Metabolism: 8, 16
- Glycine, serine and threonine metabolism: 8, 16
- Lipid Metabolism: 8, 7
- Phenylalanine, tyrosine and tryptophan biosynthesis: 8, 9
- Aromatic Compound degradation: 8, 7
- Pyrimidine metabolism: 8, 7
- Phosphate and sulfur: 8, 3
- Anaplerotic Reactions: 8, 11
- Metabolite Repair: 8, 2
- Central Metabolism: 7, 12
- Lipids: 7, 12
- Fatty Acid Degradation: 7, 10
- Vitamins and Cofactor Biosynthesis: 7, 6
- Nucleotides: 7, 7
- Secondary transporters: 7, 10
- Energy Metabolism: 7, 15
- Fatty acid activation: 7, 6
- Propanoate metabolism: 6, 4
- Heavy Metal Tolerance: 6, 3
- Terpenoid backbone biosynthesis: 6, 4
- NAD Metabolism: 6, 7
- Polyprenyl Metabolism: 6, 4
- Iron uptake and metabolism: 6, 9
- Nucleotides and nucleic acids: 5, 5
- Redox Metabolism: 5, 9
- Sulfur metabolism: 5, 5
- PEP-dependent transporter: 5, 15
- Galactose metabolism: 5, 3
- Membrane bioenergetics: 5, 17
- Glyoxylate and dicarboxylate metabolism: 5, 11
- Folate biosynthesis: 5, 5
- Glyoxylate Metabolism: 5, 11
- Glycolysis: 4, 3
- Aromatic Acid Breakdown: 4, 7
- Lysine biosynthesis: 4, 2
- Selenoamino acid metabolism: 4, 6
- TCA cycle: 4, 7
- Fatty acid synthesis: 4, 7
- Xylan Metabolism: 4, 1
- penicillin breakdown: 3, 4
- Riboflavin metabolism: 3, 7
- Phosphonate and phosphinate metabolism: 3, 1
- Purine metabolism (De novo): 3, 4
- Glycerolipid metabolism: 3, 10
- Vitamin B12 and protoheme metabolism: 3, 2
- Nicotinate and nicotinamide metabolism: 3, 2
- Cell Envelope Biosynthesis, Cellulose Metabolism: 3, 5
- Lysine degradation: 3, 4
- One carbon pool by folate: 3, 5
- Oxidoreduction of electron transfer metabolites: 3, 5
- Alternate Carbon source: 3, 4
- Glutathione metabolism: 3, 4
- Respiratory chain: 3, 11
- Inorganic polyphosphates metabolism: 3, 2
- Channel-type facilitator: 3, 10
- Cell Wall/Membrane/Envelope Metabolism: 3, 3
- Pantothenate and CoA biosynthesis: 2, 2
- Ubiquinone and other terpenoid-quinone biosynthesis: 2, 2
- Thiamine metabolism: 2, 2
- Coenzymes and prosthetic groups: 2, 2
- Stickland Reaction: 2, 2
- beta-Alanine metabolism: 2, 2
- Alternate Carbon and Nitrogen source, Ectoine Metabolism: 2, 2
- ROS Detoxification: 2, 4
- Glycerolipid Synthesis: 2, 2
- Other Amino Acid Metabolism: 2, 2
- Sulfite metabolism: 2, 4
- Putative Transporters: 2, 2
- Glucan Metabolism: 2, 1
- Tyrosine metabolism: 2, 2
- Transport of unknown mechanism: 2, 1
- Mannitol Metabolism: 2, 1
- Nitrite metabolism: 2, 2
- Biomass and maintenance functions: 2, 2
- Tryptophan metabolism: 2, 5
- Gluconeogenesis: 2, 4
- Phenylalanine metabolism: 2, 1
- Aminosugar metabolism: 2, 4
- Alternate Carbon: 1, 1
- Alanine, aspartate and glutamate metabolism: 1, 2
- Aromatic Compounds Degradation, B Ketoadipate pathway: 1, 2
- Benzoate degradation: 1, 2
- Urea cycle and metabolism of amino groups: 1, 1
- Cofactor and Prosthetic Group Biosynthesis, Thiamine Metabolism: 1, 0
- PHB byosynthesis: 1, 1
- Aminosugars metabolism: 1, 1
- Amino acid metabolism: Valine, Leucine and Isoleucine biosynthesis: 1, 3
- Alternate Carbon, Butanediol Metabolism: 1, 2
- Vitamins & Cofactor Biosynthesis: 1, 0
- IMP Biosynthesis: 1, 2
- Ubiquinone Biosynthesis: 1, 1
- Cofactor and Prosthetic Group Biosynthesis, Pantothenate and CoA Biosynthesis: 1, 1
- Urea cycle/amino group metabolism: 1, 1
- ARG transport: 1, 1
- Other function: 1, 1
- Carbon metabolism: 1, 2
- UTP/CTP de novo Synthesis: 1, 1
- Alternate Carbon, Ascorbate and Aldarate Metabolism: 1, 1
- Pyrimidine catabolism: 1, 2
- Methionine Salvage: 1, 0
- Methane metabolism: 1, 11
- Photosynthesis: 1, 2
- Cholesterol metabolism: 1, 3
- Calvin cycle/Pentose phosphate pathway: 1, 1
- Hydrogen production: 1, 2
- Phenylacetyl-CoA pathway: 1, 1
- Teichoic acid biosynthesis: 1, 1
- Citrate cycle (TCA cycle): 1, 1
- Fatty acid elongation: 1, 8
- Laminarine Metabolism: 1, 1
- Cofactor and Prosthetic Group Biosynthesis, Terpenoid backbone biosynthesis: 1, 1
- Inositol phosphate metabolism: 1, 1
- 1 2 Propanediol Catabolism: 1, 3
- Inositol Metabolism: 1, 2
- Cofactor biosynthesis: Folate biosynthesis: 1, 1
- Other: 1, 0
- NO3 transport: 1, 2
- Porphyrin and chlorophyll metabolism: 1, 1
- Aromatic Compounds Degradation, Phenylacetyl CoA Catabolom: 1, 0
- Pyruvate metabolism/TCA Reactions: 1, 1
- Aromatic Compounds Degradation, Homogentisate pathway: 1, 0
- Phosphonate and phosphate metabolism: 1, 2
- CoA Biosynthesis: 1, 1
- Translation: 1, 2
- Vitamin B6 metabolism: 1, 2
- siderophore biosynthesis: 1, 1
- superoxide radicals degradation: 1, 1
- FUM transport: 1, 1
- Sulfur Cysteine and methionine metabolism: 1, 1
- UREA CYCLE: 1, 1

Biomass reaction Biomass reaction: 0.000223 10-Formyltetrahydrofolate + 0.513689 L-Alanine + 0.000223 S-Adenosyl-L-methionine + 0.295792 L-Arginine + 0.241055 L-Asparagine + 0.241055 L-Aspartate + 54.1248 ATP + 0.005205 Calcium + 0.005205 Chloride + 0.000576 Coenzyme A + 0.0001 Co2+ + 0.133508 CTP + 0.000709 Copper + 0.09158 L-Cysteine + 0.026166 DATP + 0.027017 DCTP + 0.027017 DGTP + 0.026166 DTTP + 0.000223 Flavin adenine dinucleotide oxidized + 0.006715 Fe2+ + 0.007808 Iron (Fe3+) + 0.26316 L-Glutamine + 0.26316 L-Glutamate + 0.612638 Glycine + 0.215096 GTP + 48.6015 H2O + 0.094738 L-Histidine + 0.290529 L-Isoleucine + 0.195193 Potassium + 0.450531 L-Leucine + 0.343161 L-Lysine + 0.153686 L-Methionine + 0.008675 Magnesium + 0.000223 5,10-Methylenetetrahydrofolate + 0.000691 Manganese + 0.0001 Menaquinol 8 + 0.001831 Nicotinamide adenine dinucleotide + 0.000447 Nicotinamide adenine dinucleotide phosphate + 0.185265 L-Phenylalanine + 0.221055 L-Proline + 0.000223 Pyridoxal 5'-phosphate + 0.000223 Riboflavin C17H20N4O6 + 0.215792 L-Serine + 0.004338 Sulfate + 0.000223 5,6,7,8-Tetrahydrofolate + 0.000223 Thiamine diphosphate + 0.253687 L-Threonine + 0.056843 L-Tryptophan + 0.137896 L-Tyrosine + 0.1 Undecaprenyl-diphospho-N-acetylmuramoyl-(N-acetylglucosamine)-L-ala-D-glu-meso-2,6-diaminopimeloyl-D-ala-D-ala + 0.144104 UTP + 0.423162 L-Valine + 0.000341 Zinc => 53.95 ADP + 53.95 H+ + 53.9457 Phosphate + 0.773903 Diphosphate